Pathway: Nitrogen metabolism - Halomonas sp. 'Soap Lake #7'
KEGG pathway haso00910
Organism: Halomonas sp. 'Soap Lake #7' (Prokaryotes > Bacteria > other Gammaproteobacteria > Halomonas)
Projected from a reference pathway through KEGG orthologs, so not all of it need apply to this organism.
Only part of this genome's gene assignments is listed here.
Class: Metabolism > Energy metabolism

The biological process of the nitrogen cycle is a complex interplay among different microorganisms catalyzing different reactions, where nitrogen is found in various oxidation states ranging from +5 in nitrate to -3 in ammonia. The core nitrogen cycle involves four reduction pathways and two oxidation pathways. Nitrogen fixation is the process of reducing atmospheric molecular nitrogen to ammonia, a biologically useful reduced form incorporated into amino acids and other vital compounds. The ability of fixing atmospheric nitrogen by the nitrogenase enzyme complex is present in restricted prokaryotes (diazotrophs). The other reduction pathways are assimilatory nitrate reduction and dissimilatory nitrate reduction both for conversion to ammonia, and denitrification. Denitrification is a respiration in which nitrate or nitrite is reduced as a terminal electron acceptor under low oxygen or anoxic conditions, producing gaseous nitrogen compounds (N2, NO and N2O) to the atmosphere. The two oxidation pathways are nitrification and anaerobic ammonium oxidation (anammox). Nitrification is the oxidation of ammonia (NH3) with oxygen into nitrite followed by the oxidation of nitrite into nitrate. The first step is performed by ammonia-oxidizing microorganisms (e.g., Nitrosomonas and Nitrosococcus) and the second step by nitrite-oxidizing microorganisms (e.g., Nitrobacter). Anammox is a biochemical process of oxidizing ammonium (NH4+) into dinitrogen gas (N2) using nitrite as an electron acceptor. It occurs in the anammoxosome, a membrane bound compartment inside the cytoplasm, of anammox bacteria (e.g., Planctomycetes).

Dissimilatory nitrate reduction, nitrate => ammonia (module M00530, complete in this genome):
1) Nitrate => Nitrite. Nitrite + Acceptor + H2O <=> Nitrate + Reduced acceptor (R00798, EC 1.7.99.-). Catalysed by nitrate reductase / nitrite oxidoreductase, alpha subunit: B2G49_15300; nitrate reductase / nitrite oxidoreductase, beta subunit: B2G49_15295; nitrate reductase gamma subunit: B2G49_15285. Alternatively: Nitrate + Hydroquinone <=> Nitrite + Quinone + H2O (R09497, EC 1.7.5.1). Catalysed by nitrate reductase / nitrite oxidoreductase, alpha subunit: B2G49_15300; nitrate reductase / nitrite oxidoreductase, beta subunit: B2G49_15295; nitrate reductase gamma subunit: B2G49_15285.
2) Nitrite => Ammonia. Ammonia + 3 NAD+ + 2 H2O <=> Nitrite + 3 NADH + 3 H+ (R00787, EC 1.7.1.15, 1.7.1.4). Catalysed by nitrite reductase (NADH) large subunit: B2G49_01705; nitrite reductase (NADH) small subunit: B2G49_01700; nitrite reductase [NAD(P)H] large subunit: B2G49_01710.

Further reactions:
  Nitrite => Ammonia. Ammonia + 3 NADP+ + 2 H2O <=> Nitrite + 3 NADPH + 3 H+ (R00789, EC 1.7.1.4). Catalysed by nitrite reductase [NAD(P)H] large subunit: B2G49_01710.
  Carbamoyl phosphate => Carbamate. ATP + Carbamate <=> ADP + Carbamoyl phosphate (R01395, EC 2.7.2.2). Catalysed by carbamate kinase: B2G49_02120.
  Ammonia => L-Glutamine. ATP + L-Glutamate + Ammonia <=> ADP + Orthophosphate + L-Glutamine (R00253, EC 6.3.1.2). Catalysed by glutamine synthetase: B2G49_15465, B2G49_20400.
  L-Glutamate <=> Ammonia. L-Glutamate + NAD+ + H2O <=> 2-Oxoglutarate + Ammonia + NADH + H+ (R00243, EC 1.4.1.2). Catalysed by glutamate dehydrogenase: B2G49_03465.
  L-Glutamate <=> Ammonia. L-Glutamate + NADP+ + H2O <=> 2-Oxoglutarate + Ammonia + NADPH + H+ (R00248, EC 1.4.1.13, 1.4.1.4). Catalysed by glutamate dehydrogenase (NADP+): B2G49_04410, B2G49_20635; glutamate synthase (NADPH) large chain: B2G49_12945; glutamate synthase (NADPH) small chain: B2G49_12940.
  L-Glutamine => L-Glutamate. 2 L-Glutamate + NADP+ <=> L-Glutamine + 2-Oxoglutarate + NADPH + H+ (R00114, EC 1.4.1.13). Catalysed by glutamate synthase (NADPH) large chain: B2G49_12945; glutamate synthase (NADPH) small chain: B2G49_12940.
  CO2 => HCO3-. HCO3- + H+ <=> CO2 + H2O (R10092, EC 4.2.1.1). Catalysed by carbonic anhydrase: B2G49_07195.
  2-Nitropropane => Nitrite. Ethylnitronate + Oxygen + Reduced FMN <=> Acetaldehyde + Nitrite + FMN + H2O (R00025, EC 1.13.12.16). Catalysed by nitronate monooxygenase: B2G49_17520.
  Formamide => Ammonia + Formate. Formamide + H2O <=> Formate + Ammonia (R00524, EC 3.5.1.49). Catalysed by formamidase: B2G49_17690.

Other genes on the map:
  B2G49_14995: bicarbonate-binding protein [K15576]
  B2G49_15000: nitrate ABC transporter, permease protein [K15577]
  B2G49_15005: nitrate ABC transporter ATP-binding protein [K15578; EC 7.3.2.4]

Modules complete in this genome:
  Dissimilatory nitrate reduction, nitrate => ammonia (M00530)
